AGORA2 Acinetobacter baumannii NIPH 24, a genome-scale metabolic model of Acinetobacter baumannii NIPH 24: subsystems with one or two reactions

1. Salicylate hydroxylase (EC 1.14.13.1)
   1-Hydroxy-2-naphthoate + 2 H+ + NADH + O2 → 1,2-Naphthalenediol + CO2 + H2O + NAD+  (cytosol)
   Genes: F996_RS05885
2. salicylate,NADH:oxygen oxidoreductase (1-hydroxylating, decarboxylating), EC 1.14.13.1
   H+ + NADH + O2 + Salicylic acid, o-Hydroxybenzoic acid → Catechol + CO2 + H2O + NAD+  (cytosol)
   Genes: F996_RS05885
Subsystem: Polycyclic aromatic hydrocarbon degradation

1. 3-Hydroxypropionyl-CoA hydro-lyase
   3-hydroxypropanoyl-CoA(4-) ⇌ H2O + acryloyl-CoA(4-)  (cytosol)
   Genes: F996_RS18505 or F996_RS04580 or F996_RS16235 or F996_RS21670 or F996_RS09520 or F996_RS20150
Subsystem: Carbon fixation pathways in prokaryotes

1. 4-Nitrophenyl phosphate phosphohydrolase, EC 3.1.3.1, 3.1.3.2, 3.1.3.41
   4-nitrophenyl phosphate(2-) + H2O → H+ + phosphate + 4-Hydroxynitrobenzene, p-Nitrophenol  (cytosol)
   Genes: F996_RS20870
Subsystem: Aminobenzoate degradation

1. 2 aminoethylphosphonate pyruvate transaminase, EC 2.6.1.37
   (2-Aminoethyl)phosphonate + Pyruvate → L-alanine + Phosphonoacetaldehyde  (cytosol)
   Genes: F996_RS16265
Subsystem: Phosphonate and phosphinate metabolism

1. L-Arabinonate hydro-lyase, EC 4.2.1.25
   L-Arabinonate ⇌ 2-Dehydro-3-deoxy-L-pentonate + H2O  (cytosol)
   Genes: F996_RS13490
Subsystem: Ascorbate and aldarate metabolism

1. Glucose-1-Phosphate Thymidylyltransferase, EC 2.7.7.24
   dTTP + D-Glucose 1-phosphate + H+ → dTDP-glucose(2-) + Diphosphate  (cytosol)
2. DTDPglucose 4, 6-Dehydratase, EC 4.2.1.46
   dTDP-glucose(2-) → dTDP-4-dehydro-6-deoxy-alpha-D-glucose(2-) + H2O  (cytosol)
Subsystem: Nucleotide sugar metabolism

1. UTP-Glucose-1-Phosphate Uridylyltransferase, EC 2.7.7.9
   D-Glucose 1-phosphate + H+ + UTP ⇌ Diphosphate + UDPglucose  (cytosol)
   Genes: F996_RS04760
2. UDPglucose 4-Epimerase, EC 5.1.3.2
   UDPglucose ⇌ UDP-D-galactose(2-)  (cytosol)
   Genes: F996_RS04745 or F996_RS12710
Subsystem: Galactose metabolism

1. glutamyl-tRNA reductase, EC 1.2.1.70
   L-Glutamyl-tRNA(Glu) + H+ + NADPH → L-Glutamate 1-semialdehyde + NADP+ + tRNA (Glu)  (cytosol)
   Genes: F996_RS19015
2. Glutamyl-tRNA synthetase, EC 6.1.1.17
   ATP + L-glutamate + tRNA (Glu) → AMP + L-Glutamyl-tRNA(Glu) + Diphosphate  (cytosol)
   Genes: F996_RS06630
Subsystem: tRNA Charging

1. Carboxylic Acid Dissociation, EC 4.2.1.1
   CO2 + H2O ⇌ H+ + Bicarbonate  (cytosol)
   Genes: F996_RS06530 or F996_RS18295
Subsystem: Miscellaneous

1. isochorismatase, EC 3.3.2.1
   H2O + Isochorismate → 2,3-Dihydro-2,3-dihydroxybenzoate + Pyruvate  (cytosol)
   Genes: F996_RS06115
Subsystem: Biosynthesis of siderophore group nonribosomal peptides

1. Indole-3-pyruvate decarboxylase, EC 4.1.1.43, 4.1.1.74
   H+ + Indolepyruvate ⇌ CO2 + indol-3-ylacetaldehyde  (cytosol)
   Genes: F996_RS10305
Subsystem: Transport, extracellular

1. phosphonoacetaldehyde hydrolase, EC 3.11.1.1
   H2O + Phosphonoacetaldehyde → Acetaldehyde + phosphate  (cytosol)
   Genes: F996_RS16260
Subsystem: Aminophosphonate metabolism

1. Inorganic Diphosphatase, EC 3.6.1.1
   H2O + Diphosphate → H+ + 2 phosphate  (cytosol)
   Genes: F996_RS22220
Subsystem: Oxidative phosphorylation

1. alpha,alpha-trehalose-phosphate synthase (UDP-forming), EC 2.4.1.15
   D-Glucose 6-phosphate + UDPglucose → H+ + alpha,alpha-Trehalose 6-phosphate + UDP  (cytosol)
   Genes: F996_RS19175
2. trehalose-phosphatase, EC 3.1.3.12
   H2O + alpha,alpha-Trehalose 6-phosphate → phosphate + Trehalose  (cytosol)
   Genes: F996_RS19170
Subsystem: Starch and sucrose metabolism